Pathway: Amino sugar and nucleotide sugar metabolism - Exiguobacterium sp. AT1b
KEGG pathway eat00520
Organism: Exiguobacterium sp. AT1b (Prokaryotes > Bacteria > Bacilli > Exiguobacterium)
Derived from the reference map by orthology, which does not show that the pathway is active here.
Class: Metabolism > Glycan biosynthesis and metabolism

UDP-MurNAc biosynthesis, Fru-6P => UDP-MurNAc (module M00995, complete in this genome)
(1) D-Fructose 6-phosphate => D-Glucosamine 6-phosphate. L-Glutamine + D-Fructose 6-phosphate <=> L-Glutamate + D-Glucosamine 6-phosphate (R00768, EC 2.6.1.16). Catalysed by glutamine---fructose-6-phosphate transaminase (isomerizing): EAT1b_1590, EAT1b_2199.
(2) D-Glucosamine 6-phosphate <=> alpha-D-Glucosamine 1-phosphate. alpha-D-Glucosamine 1-phosphate <=> D-Glucosamine 6-phosphate (R02060, EC 5.4.2.10). Catalysed by phosphoglucosamine mutase: EAT1b_1591.
(3) alpha-D-Glucosamine 1-phosphate => N-Acetyl-alpha-D-glucosamine 1-phosphate. Acetyl-CoA + alpha-D-Glucosamine 1-phosphate <=> CoA + N-Acetyl-alpha-D-glucosamine 1-phosphate (R05332, EC 2.3.1.157). Catalysed by bifunctional UDP-N-acetylglucosamine pyrophosphorylase / glucosamine-1-phosphate N-acetyltransferase: EAT1b_1688.
(4) N-Acetyl-alpha-D-glucosamine 1-phosphate => UDP-N-acetyl-alpha-D-glucosamine. UTP + N-Acetyl-alpha-D-glucosamine 1-phosphate <=> Diphosphate + UDP-N-acetyl-alpha-D-glucosamine (R00416, EC 2.7.7.23). Catalysed by bifunctional UDP-N-acetylglucosamine pyrophosphorylase / glucosamine-1-phosphate N-acetyltransferase: EAT1b_1688.
(5) UDP-N-acetyl-alpha-D-glucosamine => UDP-N-acetyl-3-(1-carboxyvinyl)-D-glucosamine. Phosphoenolpyruvate + UDP-N-acetyl-alpha-D-glucosamine <=> UDP-N-acetyl-3-(1-carboxyvinyl)-D-glucosamine + Orthophosphate (R00660, EC 2.5.1.7). Catalysed by UDP-N-acetylglucosamine 1-carboxyvinyltransferase: EAT1b_1347, EAT1b_1305.
(6) UDP-N-acetyl-3-(1-carboxyvinyl)-D-glucosamine => UDP-N-acetylmuramate. UDP-N-acetylmuramate + NAD+ <=> UDP-N-acetyl-3-(1-carboxyvinyl)-D-glucosamine + NADH + H+ (R03191, EC 1.3.1.98). Catalysed by UDP-N-acetylmuramate dehydrogenase: EAT1b_2027. Alternatively: UDP-N-acetylmuramate + NADP+ <=> UDP-N-acetyl-3-(1-carboxyvinyl)-D-glucosamine + NADPH + H+ (R03192, EC 1.3.1.98). Catalysed by UDP-N-acetylmuramate dehydrogenase: EAT1b_2027.

UDP-Glc biosynthesis, Glc => UDP-Glc (module M00549, complete in this genome)
(1) alpha-D-Glucose => alpha-D-Glucose 6-phosphate. ATP + alpha-D-Glucose <=> ADP + alpha-D-Glucose 6-phosphate (R01786, EC 2.7.1.2). Catalysed by glucokinase: EAT1b_0550.
(2) alpha-D-Glucose 6-phosphate <=> D-Glucose 1-phosphate. D-Glucose 1-phosphate <=> alpha-D-Glucose 6-phosphate (R00959, EC 5.4.2.2). Catalysed by phosphoglucomutase: EAT1b_2438.
(3) D-Glucose 1-phosphate <=> UDP-glucose. UTP + D-Glucose 1-phosphate <=> Diphosphate + UDP-glucose (R00289, EC 2.7.7.9). Catalysed by UTP--glucose-1-phosphate uridylyltransferase: EAT1b_0858.

UDP-GlcA/GalA biosynthesis, UDP-Glc => UDP-GlcA => UDP-GalA (module M00999, complete in this genome)
(1) UDP-glucose => UDP-glucuronate. UDP-glucose + H2O + 2 NAD+ <=> UDP-glucuronate + 2 NADH + 2 H+ (R00286, EC 1.1.1.22). Catalysed by UDPglucose 6-dehydrogenase: EAT1b_1174.
(2) UDP-glucuronate <=> UDP-D-galacturonate (R01385, EC 5.1.3.6). Catalysed by UDP-glucuronate 4-epimerase: EAT1b_1377.

GDP-Man biosynthesis, Fru-6P => GDP-Man (module M01000, partly present)
(1) D-Fructose 6-phosphate <=> D-Mannose 6-phosphate. D-Mannose 6-phosphate <=> D-Fructose 6-phosphate (R00772, EC 5.3.1.8). Catalysed by mannose-6-phosphate isomerase: EAT1b_1514, EAT1b_1882.
(2) D-Mannose 6-phosphate <=> D-Mannose 1-phosphate. Reaction R01818. No gene is listed for this step.
(3) D-Mannose 1-phosphate <=> GDP-mannose. GTP + D-Mannose 1-phosphate <=> Diphosphate + GDP-mannose (R00885, EC 2.7.7.13). Catalysed by mannose-1-phosphate guanylyltransferase: EAT1b_1513.

Further reactions
UDP-glucose <=> UDP-alpha-D-galactose (R00291, EC 5.1.3.2). Catalysed by UDP-glucose 4-epimerase: EAT1b_1209.
D-Glucosamine 6-phosphate => D-Fructose 6-phosphate. D-Glucosamine 6-phosphate + H2O <=> D-Fructose 6-phosphate + Ammonia (R00765, EC 3.5.99.6). Catalysed by glucosamine-6-phosphate deaminase: EAT1b_2255.
UDP-N-acetyl-alpha-D-glucosamine <=> UDP-N-acetyl-D-mannosamine (R00420, EC 5.1.3.14). Catalysed by UDP-N-acetylglucosamine 2-epimerase (non-hydrolysing): EAT1b_1061.
N-Acetyl-D-mannosamine 6-phosphate <=> N-Acetyl-D-glucosamine 6-phosphate. N-Acetyl-D-glucosamine 6-phosphate <=> N-Acetyl-D-mannosamine 6-phosphate (R02087, EC 5.1.3.9). Catalysed by N-acylglucosamine-6-phosphate 2-epimerase: EAT1b_1285.
N-Acetyl-D-glucosamine 6-phosphate => D-Glucosamine 6-phosphate. N-Acetyl-D-glucosamine 6-phosphate + H2O <=> D-Glucosamine 6-phosphate + Acetate (R02059, EC 3.5.1.25). Catalysed by N-acetylglucosamine-6-phosphate deacetylase: EAT1b_2254.
N-Acetyl-D-glucosamine => N-Acetyl-D-glucosamine 6-phosphate. Protein N(pi)-phospho-L-histidine + N-Acetyl-D-glucosamine <=> Protein histidine + N-Acetyl-D-glucosamine 6-phosphate (R05199, EC 2.7.1.193). Catalysed by sugar PTS system EIIA component: EAT1b_1871, EAT1b_0958; N-acetylglucosamine PTS system EIICBA or EIICB component: EAT1b_1869.
Chitobiose => N-Acetyl-D-glucosamine. Chitobiose + H2O <=> 2 N-Acetyl-D-glucosamine (R00022, EC 3.2.1.52). Catalysed by beta-N-acetylhexosaminidase: EAT1b_1402.
N-Acetylmuramic acid 6-phosphate <=> N-Acetyl-D-glucosamine 6-phosphate. (R)-Lactate + N-Acetyl-D-glucosamine 6-phosphate <=> N-Acetylmuramic acid 6-phosphate + H2O (R08555, EC 4.2.1.126). Catalysed by N-acetylmuramic acid 6-phosphate etherase: EAT1b_1393.
N-Acetylmuramate => N-Acetylmuramic acid 6-phosphate. N-Acetylmuramate + Protein N(pi)-phospho-L-histidine <=> N-Acetylmuramic acid 6-phosphate + Protein histidine (R08559, EC 2.7.1.192). Catalysed by sugar PTS system EIIA component: EAT1b_1871, EAT1b_0958.
alpha-D-Glucose 6-phosphate <=> beta-D-Fructose 6-phosphate (R02740, EC 5.3.1.9). Catalysed by glucose-6-phosphate isomerase: EAT1b_0746.
alpha-D-Glucose 6-phosphate <=> D-Fructose 6-phosphate (R13199, EC 5.3.1.9). Catalysed by glucose-6-phosphate isomerase: EAT1b_0746.
D-Glucose 1-phosphate <=> ADP-glucose. ATP + D-Glucose 1-phosphate <=> Diphosphate + ADP-glucose (R00948, EC 2.7.7.27). Catalysed by glucose-1-phosphate adenylyltransferase: EAT1b_2433, EAT1b_2434.
D-Fructose => D-Fructose 6-phosphate. ATP + D-Fructose <=> ADP + D-Fructose 6-phosphate (R00760, EC 2.7.1.4). Catalysed by fructokinase: EAT1b_0190.
D-Glucose => alpha-D-Glucose 6-phosphate. Protein N(pi)-phospho-L-histidine + D-Glucose <=> Protein histidine + alpha-D-Glucose 6-phosphate (R02738, EC 2.7.1.199). Catalysed by sugar PTS system EIIA component: EAT1b_1871, EAT1b_0958; maltose/glucose PTS system EIICB component: EAT1b_1287; glucose PTS system EIICBA or EIICB component: EAT1b_0767, EAT1b_0766.

Other genes on the map
EAT1b_1064: nucleotide sugar dehydrogenase [K02472; EC 1.1.1.336]
EAT1b_1374: nucleotide sugar dehydrogenase [K02474; EC 1.1.1.136, 1.1.1.-]
EAT1b_1191: UDP-glucose 4-epimerase [K15894; EC 4.2.1.115]

Modules complete in this genome
UDP-Glc biosynthesis, Glc => UDP-Glc (M00549)
UDP-GlcNAc biosynthesis, prokaryotes, Fru-6P => UDP-GlcNAc (M00909)
UDP-MurNAc biosynthesis, Fru-6P => UDP-MurNAc (M00995)
UDP-GlcA/GalA biosynthesis, UDP-Glc => UDP-GlcA => UDP-GalA (M00999)
